Cardiolipin Biosynthesis CL(15:0/18:3(9Z,12Z,15Z)/20:4(5Z,8Z,11Z,14Z)/20:4(8Z,11Z,14Z,17Z)) (SMP0098159, PW099182)

Organism: Drosophila melanogaster
Category: Metabolic

Summary
Cardiolipin (CL) is an important component of the inner mitochondrial membrane where it constitutes about 20% of the total lipid composition. It is essential for the optimal function of numerous enzymes that are involved in mitochondrial energy metabolism (Wikipedia). Cardiolipin biosynthesis occurs mainly in the mitochondria, but there also exists an alternative synthesis route for CDP-diacylglycerol that takes place in the endoplasmic reticulum. This second route may supplement this pathway. All membrane-localized enzymes are coloured dark green in the image. First, dihydroxyacetone phosphate (or glycerone phosphate) from glycolysis is used by the cytosolic enzyme glycerol-3-phosphate dehydrogenase [NAD(+)] to synthesize sn-glycerol 3-phosphate. Second, the mitochondrial outer membrane enzyme glycerol-3-phosphate acyltransferase esterifies an acyl-group to the sn-1 position of sn-glycerol 3-phosphate to form 1-acyl-sn-glycerol 3-phosphate (lysophosphatidic acid or LPA). Third, the enzyme 1-acyl-sn-glycerol-3-phosphate acyltransferase converts LPA into phosphatidic acid (PA or 1,2-diacyl-sn-glycerol 3-phosphate) by esterifying an acyl-group to the sn-2 position of the glycerol backbone. PA is then transferred to the inner mitochondrial membrane to continue cardiolipin synthesis. Fourth, magnesium-dependent phosphatidate cytidylyltransferase catalyzes the conversion of PA into CDP-diacylglycerol. Fifth, CDP-diacylglycerol--glycerol-3-phosphate 3-phosphatidyltransferase synthesizes phosphatidylglycerophosphate (PGP). Sixth, phosphatidylglycerophosphatase and protein-tyrosine phosphatase dephosphorylates PGP to form phosphatidylglycerol (PG). Last, cardiolipin synthase catalyzes the synthesis of cardiolipin by transferring a phosphatidyl group from a second CDP-diacylglycerol to PG. It requires a divalent metal cation cofactor.

Reactions and transport
1. NADH + Dihydroxyacetone phosphate + Hydrogen Ion => NAD + Glycerol 3-phosphate; catalyst: Glycerol-3-phosphate dehydrogenase [NAD(+)], cytoplasmic (Gpdh)
2. Pentadecanoyl-CoA + Glycerol 3-phosphate => Coenzyme A + LPA(15:0/0:0); catalyst: BcDNA.GH07066 (mino)
3. alpha-Linolenoyl-CoA + LPA(15:0/0:0) => Coenzyme A + PA(15:0/18:3(9Z,12Z,15Z)); catalyst: 1-acyl-sn-glycerol-3-phosphate acyltransferase (Agpat1)
4. Transport: PA(15:0/18:3(9Z,12Z,15Z)) [Mitochondrial Outer Membrane] => PA(15:0/18:3(9Z,12Z,15Z)) [Mitochondrial Inner Membrane]
5. Cytidine triphosphate + PA(15:0/18:3(9Z,12Z,15Z)) => CDP-DG(15:0/18:3(9Z,12Z,15Z)) + Pyrophosphate; catalyst: Phosphatidate cytidylyltransferase (CdsA-RA); EC 2.7.7.41
6. CDP-DG(15:0/18:3(9Z,12Z,15Z)) + Glycerol 3-phosphate => Cytidine monophosphate + PGP(15:0/18:3(9Z,12Z,15Z)); catalyst: CDP-diacylglycerol--glycerol-3-phosphate 3-phosphatidyltransferase (PL D); EC 2.7.8.5
7. Water + PGP(15:0/18:3(9Z,12Z,15Z)) => PG(15:0/18:3(9Z,12Z,15Z)) + Phosphate; catalyst: Phosphatidylglycerophosphatase and protein-tyrosine phosphatase 1 (PTPMT1)
8. PG(15:0/18:3(9Z,12Z,15Z)) + CDP-DG(20:4(5Z,8Z,11Z,14Z)/20:4(8Z,11Z,14Z,17Z)) => Cytidine monophosphate + CL(15:0/18:3(9Z,12Z,15Z)/20:4(5Z,8Z,11Z,14Z)/20:4(8Z,11Z,14Z,17Z)); catalyst: Probable cardiolipin synthase (CMP-forming) (CLS)

Linked pathways
Glycolysis via Dihydroxyacetone phosphate

Proteins
Phosphatidate cytidylyltransferase (CdsA-RA, B6IDT4); BcDNA.GH07066 (mino, Q9Y137); 1-acyl-sn-glycerol-3-phosphate acyltransferase (Agpat1, Q9VYJ4); Glycerol-3-phosphate dehydrogenase [NAD(+)], cytoplasmic (Gpdh, Q9VML0); CDP-diacylglycerol--glycerol-3-phosphate 3-phosphatidyltransferase (PL D, Q9VE36); Phosphatidylglycerophosphatase and protein-tyrosine phosphatase 1 (PTPMT1, Q9VCI6); Probable cardiolipin synthase (CMP-forming) (CLS, Q9VBN4)

Metabolites
CDP-DG(15:0/18:3(9Z,12Z,15Z)); CDP-DG(20:4(5Z,8Z,11Z,14Z)/20:4(8Z,11Z,14Z,17Z)); CL(15:0/18:3(9Z,12Z,15Z)/20:4(5Z,8Z,11Z,14Z)/20:4(8Z,11Z,14Z,17Z)); Coenzyme A; Cytidine monophosphate; Cytidine triphosphate; Dihydroxyacetone phosphate; Glycerol 3-phosphate; Hydrogen Ion; LPA(15:0/0:0); NAD; NADH; PA(15:0/18:3(9Z,12Z,15Z)); PG(15:0/18:3(9Z,12Z,15Z)); PGP(15:0/18:3(9Z,12Z,15Z)); Pentadecanoyl-CoA; Phosphate; Pyrophosphate; Water; alpha-Linolenoyl-CoA